One subsystem of 1852391.0 (lanl/friendlyNets), a genome-scale metabolic model of Clostridiales bacterium Marseille-P2986: 101 reactions and 71 genes.
The model file names no subsystems; reactions are grouped by the subsystem or pathway that their identifiers have in BiGG, VMH, KEGG or MetaCyc, so a group may be only a fragment of its pathway.

1. ADNt2r
   H+ [extracellular space] + Adenosine [extracellular space] ⇌ Adenosine [cytosol] + H+ [cytosol]
   Genes: MCX7950457.1

2. hydrogenase (ubiquinone-8: 2 protons) (periplasm), EC 1.18.99.1
   H2 [cytosol] + Ubiquinone-8 [cytosol] + 2 H+ [cytosol] → Ubiquinol-8 [cytosol] + 2 H+ [extracellular space]
   Genes: MCX7950756.1

3. D-galactose transport via ABC system
   Galactose [extracellular space] + H2O [cytosol] + ATP [cytosol] → Galactose [cytosol] + ADP [cytosol] + Phosphate [cytosol] + H+ [cytosol]
   Genes: MCX7951198.1 or MCX7951197.1 or MCX7951199.1

4. L-methionine R-oxide transport via ABC system
   L-methionine R-oxide [extracellular space] + H2O [cytosol] + ATP [cytosol] → L-methionine R-oxide [cytosol] + ADP [cytosol] + Phosphate [cytosol] + H+ [cytosol]
   Genes: MCX7950583.1 and MCX7950582.1

5. Lead (Pb+2) ABC transporter
   Pb [cytosol] + H2O [cytosol] + ATP [cytosol] → Pb [extracellular space] + ADP [cytosol] + Phosphate [cytosol] + H+ [cytosol]
   Genes: MCX7950549.1 or MCX7951249.1 or MCX7951065.1

6. D-xylose transport via ABC system
   Xylose [extracellular space] + H2O [cytosol] + ATP [cytosol] → Xylose [cytosol] + ADP [cytosol] + Phosphate [cytosol] + H+ [cytosol]
   Genes: MCX7951965.1 or MCX7951434.1

7. oligopeptide-transporting ATPase, EC 3.6.3.23, 3.A.1.5.-
   L-alanylglycine [extracellular space] + H2O [cytosol] + ATP [cytosol] → L-alanylglycine [cytosol] + ADP [cytosol] + Phosphate [cytosol] + H+ [cytosol]
   Genes: MCX7951613.1

8. deoxyuridine transport in via proton symport (periplasm)
   Deoxyuridine [extracellular space] + H+ [extracellular space] ⇌ Deoxyuridine [cytosol] + H+ [cytosol]
   Genes: MCX7950457.1

9. Dipeptide transport via ABC system (ala-thr), EC 3.A.1.5.-
   ala-L-Thr-L [extracellular space] + H2O [cytosol] + ATP [cytosol] → ala-L-Thr-L [cytosol] + ADP [cytosol] + Phosphate [cytosol] + H+ [cytosol]
   Genes: MCX7951613.1

10. Dipeptide transport via ABC system (ala-glu), EC 3.A.1.5.-
   ala-L-glu-L [extracellular space] + H2O [cytosol] + ATP [cytosol] → ala-L-glu-L [cytosol] + ADP [cytosol] + Phosphate [cytosol] + H+ [cytosol]
   Genes: MCX7951613.1

11. Cadmium-translocating P-type ATPase, EC 3.6.3.3, 3.6.3.46, 3.A.3.-.-
   Cd2+ [cytosol] + H2O [cytosol] + ATP [cytosol] → Cd2+ [extracellular space] + ADP [cytosol] + Phosphate [cytosol] + H+ [cytosol]
   Genes: MCX7950549.1 or MCX7951249.1 or MCX7951065.1

12. INSt2r
   Inosine [extracellular space] + H+ [extracellular space] ⇌ H+ [cytosol] + Inosine [cytosol]
   Genes: MCX7950457.1

13. D-fructose transport via PEP:Pyr PTS
   D-Fructose [extracellular space] + Phosphoenolpyruvate [cytosol] ⇌ D-fructose-1-phosphate [cytosol] + Pyruvate [cytosol]
   Genes: MCX7950555.1 or MCX7950554.1 or MCX7950555.1

14. maltose transport via PEP:Pyr PTS
   Maltose [extracellular space] + Phosphoenolpyruvate [cytosol] ⇌ maltose-6-phosphate [cytosol] + Pyruvate [cytosol]
   Genes: MCX7950496.1 or MCX7950496.1

15. D-glucose transport via PEP:Pyr PTS
   D-Glucose [extracellular space] + Phosphoenolpyruvate [cytosol] ⇌ Pyruvate [cytosol] + D-glucose-6-phosphate [cytosol]
   Genes: MCX7950496.1 or MCX7950496.1 or MCX7950983.1 or MCX7950983.1 or MCX7950983.1

16. trehalose transport via PEP:Pyr PTS
   TRHL [extracellular space] + Phosphoenolpyruvate [cytosol] ⇌ Pyruvate [cytosol] + Trehalose 6-phosphate [cytosol]
   Genes: MCX7951896.1 or MCX7951896.1

17. cellobiose transport via PEP:Pyr PTS
   CELB [extracellular space] + Phosphoenolpyruvate [cytosol] ⇌ Pyruvate [cytosol] + cellobiose 6-phoshate [cytosol]
   Genes: MCX7950400.1 or MCX7950402.1

18. Transport of cytidine, extracellular
   Cytidine [extracellular space] + H+ [extracellular space] ⇌ H+ [cytosol] + Cytidine [cytosol]
   Genes: MCX7950457.1

19. nonpolar-amino-acid-transporting ATPase, EC 3.6.3.22
   L-Leucine [extracellular space] + H2O [cytosol] + ATP [cytosol] → L-Leucine [cytosol] + ADP [cytosol] + Phosphate [cytosol] + H+ [cytosol]
   Genes: MCX7951621.1 or MCX7951620.1 or MCX7951084.1 or MCX7951622.1 or MCX7951083.1 or MCX7951623.1

20. Transport of thymidine, extracellular
   Thymidine [extracellular space] + H+ [extracellular space] ⇌ Thymidine [cytosol] + H+ [cytosol]
   Genes: MCX7950457.1

21. chromate transport out via proton antiport, EC 2.A.51.-.-
   chromate [cytosol] + H+ [extracellular space] ⇌ chromate [extracellular space] + H+ [cytosol]
   Genes: MCX7951439.1 or MCX7951440.1

22. oligopeptide-transporting ATPase, EC 3.6.3.23, 3.A.1.5.-
   Cys-Gly [extracellular space] + H2O [cytosol] + ATP [cytosol] → Cys-Gly [cytosol] + ADP [cytosol] + Phosphate [cytosol] + H+ [cytosol]
   Genes: MCX7951613.1

23. transport of (r)-3-hydroxybutanoate [extraorganism-cytosol](passive)
   (R)-3-Hydroxybutanoate [extracellular space] ⇌ (R)-3-Hydroxybutanoate [cytosol]
   Genes: MCX7951430.1

24. oligopeptide-transporting ATPase, EC 3.6.3.23, 3.A.1.5.-
   Gly-Met [extracellular space] + H2O [cytosol] + ATP [cytosol] → Gly-Met [cytosol] + ADP [cytosol] + Phosphate [cytosol] + H+ [cytosol]
   Genes: MCX7951613.1

25. phosphate-transporting ATPase, EC 3.6.3.27, 3.A.1.7.-, 7.3.2.1
   Phosphate [extracellular space] + H2O [cytosol] + ATP [cytosol] → ADP [cytosol] + 2 Phosphate [cytosol] + H+ [cytosol]
   Genes: MCX7951318.1 or MCX7951317.1 or MCX7950320.1 or MCX7951704.1 or MCX7951319.1 or MCX7950319.1

26. nonpolar-amino-acid-transporting ATPase, EC 3.6.3.22
   L-Methionine [extracellular space] + H2O [cytosol] + ATP [cytosol] → L-Methionine [cytosol] + ADP [cytosol] + Phosphate [cytosol] + H+ [cytosol]
   Genes: MCX7950584.1 or (MCX7950583.1 and MCX7950582.1)

27. Transport of deoxyadenosine, extracellular
   Deoxyadenosine [extracellular space] + H+ [extracellular space] ⇌ Deoxyadenosine [cytosol] + H+ [cytosol]
   Genes: MCX7950457.1

28. Uridine permease
   Uridine [extracellular space] + H+ [extracellular space] ⇌ H+ [cytosol] + Uridine [cytosol]
   Genes: MCX7950457.1

29. oligopeptide-transporting ATPase, EC 3.6.3.23, 3.A.1.5.-
   ala-L-asp-L [extracellular space] + H2O [cytosol] + ATP [cytosol] → ala-L-asp-L [cytosol] + ADP [cytosol] + Phosphate [cytosol] + H+ [cytosol]
   Genes: MCX7951613.1

30. Transport of deoxycytidine, extracellular
   Deoxycytidine [extracellular space] + H+ [extracellular space] ⇌ H+ [cytosol] + Deoxycytidine [cytosol]
   Genes: MCX7950457.1

31. Gly-Phe ABC transporters, EC 3.A.1.5.-
   Gly-Phe [extracellular space] + H2O [cytosol] + ATP [cytosol] → ADP [cytosol] + Phosphate [cytosol] + H+ [cytosol] + Gly-Phe [cytosol]
   Genes: MCX7951613.1

32. spermidine transport via ABC system, EC 3.6.3.31
   Spermidine [extracellular space] + H2O [cytosol] + ATP [cytosol] → Spermidine [cytosol] + ADP [cytosol] + Phosphate [cytosol] + H+ [cytosol]
   Genes: MCX7950639.1

33. D-methionine transport via ABC system, EC 7.4.2.j
   D-Methionine [extracellular space] + H2O [cytosol] + ATP [cytosol] → D-Methionine [cytosol] + ADP [cytosol] + Phosphate [cytosol] + H+ [cytosol]
   Genes: MCX7950583.1 and MCX7950582.1

34. L-alanine transport in via proton symport
   L-Alanine [extracellular space] + H+ [extracellular space] ⇌ L-Alanine [cytosol] + H+ [cytosol]
   Genes: MCX7950988.1

35. Alanine-Sodium symporter
   L-Alanine [extracellular space] + Na+ [extracellular space] ⇌ L-Alanine [cytosol] + Na+ [cytosol]
   Genes: MCX7950988.1

36. Gly-Cys ABC transporters, EC 3.A.1.5.-
   Gly-Cys [extracellular space] + H2O [cytosol] + ATP [cytosol] → ADP [cytosol] + Phosphate [cytosol] + H+ [cytosol] + Gly-Cys [cytosol]
   Genes: MCX7951995.1 or MCX7951098.1 or MCX7951031.1 or MCX7951613.1

37. deoxyguanosine transport in via proton symport (periplasm)
   Deoxyguanosine [extracellular space] + H+ [extracellular space] ⇌ H+ [cytosol] + Deoxyguanosine [cytosol]
   Genes: MCX7950457.1

38. putrescine transport via ABC system, EC 3.6.3.31
   Putrescine [extracellular space] + H2O [cytosol] + ATP [cytosol] → Putrescine [cytosol] + ADP [cytosol] + Phosphate [cytosol] + H+ [cytosol]
   Genes: MCX7950639.1

39. NADH dehydrogenase (ubiquinone-8 & 3.5 protons), EC 1.6.5.3
   NADH [cytosol] + 4.5 H+ [cytosol] + Ubiquinone-8 [cytosol] ⇌ NAD [cytosol] + 3.5 H+ [extracellular space] + Ubiquinol-8 [cytosol]
   Genes: MCX7951330.1 and MCX7951332.1 and (MCX7951329.1 or MCX7951280.1) and MCX7951331.1

40. oligopeptide-transporting ATPase, EC 3.6.3.23, 3.A.1.5.-
   Gly-Gln [extracellular space] + H2O [cytosol] + ATP [cytosol] → ADP [cytosol] + Phosphate [cytosol] + H+ [cytosol] + Gly-Gln [cytosol]
   Genes: MCX7951613.1

41. deoxyinosine transport in via proton symport (periplasm)
   Deoxyinosine [extracellular space] + H+ [extracellular space] ⇌ Deoxyinosine [cytosol] + H+ [cytosol]
   Genes: MCX7950457.1

42. D-alanine transport via proton symport, EC 2.A.3.1.-
   D-Alanine [extracellular space] + H+ [extracellular space] ⇌ H+ [cytosol] + D-Alanine [cytosol]
   Genes: MCX7950988.1

43. Maltose-ABC transport, EC 3.6.3.18, 3.6.3.19, 3.A.1.1.-
   H2O [cytosol] + ATP [cytosol] + Maltose [extracellular space] → ADP [cytosol] + Phosphate [cytosol] + H+ [cytosol] + Maltose [cytosol]
   Genes: MCX7951696.1 or MCX7951875.1 or MCX7951210.1 or MCX7951324.1 or MCX7951874.1

44. formate transport in via proton symport
   Formate [extracellular space] + H+ [extracellular space] ⇌ Formate [cytosol] + H+ [cytosol]
   Genes: MCX7950707.1

45. Gly-Try ABC transporters, EC 3.A.1.5.-
   Gly-Tyr [extracellular space] + H2O [cytosol] + ATP [cytosol] → ADP [cytosol] + Phosphate [cytosol] + H+ [cytosol] + Gly-Tyr [cytosol]
   Genes: MCX7951613.1

46. Proton sodium antiport
   H+ [cytosol] + Na+ [extracellular space] ⇌ H+ [extracellular space] + Na+ [cytosol]
   Genes: MCX7951867.1 or MCX7951410.1

47. L-methionine S-oxide transport via ABC system
   L-Methionine S-oxide [extracellular space] + H2O [cytosol] + ATP [cytosol] → L-Methionine S-oxide [cytosol] + ADP [cytosol] + Phosphate [cytosol] + H+ [cytosol]
   Genes: MCX7950583.1 and MCX7950582.1

48. Mercury (Hg+2) ABC transporter (periplasm)
   Hg2+ [cytosol] + H2O [cytosol] + ATP [cytosol] → Hg2+ [extracellular space] + ADP [cytosol] + Phosphate [cytosol] + H+ [cytosol]
   Genes: MCX7950549.1 or MCX7951249.1 or MCX7951065.1

49. oligopeptide-transporting ATPase, EC 3.6.3.23, 3.A.1.5.-
   Ala-Leu [extracellular space] + H2O [cytosol] + ATP [cytosol] → ADP [cytosol] + Phosphate [cytosol] + H+ [cytosol] + Ala-Leu [cytosol]
   Genes: MCX7951613.1

50. oligopeptide-transporting ATPase, EC 3.6.3.23
   gly-asp-L [extracellular space] + H2O [cytosol] + ATP [cytosol] → ADP [cytosol] + Phosphate [cytosol] + H+ [cytosol] + gly-asp-L [cytosol]
   Genes: MCX7951613.1

51. phosphate transport in/out via three Na+ symporter, EC 2.A.58.-.-
   Phosphate [extracellular space] + 3 Na+ [extracellular space] ⇌ Phosphate [cytosol] + 3 Na+ [cytosol]
   Genes: MCX7951385.1 or MCX7951597.1 or MCX7951387.1

52. monosaccharide-transporting ATPase, EC 3.6.3.17
   D-Ribose [extracellular space] + H2O [cytosol] + ATP [cytosol] → ADP [cytosol] + Phosphate [cytosol] + H+ [cytosol] + D-Ribose [cytosol]
   Genes: MCX7951553.1 or MCX7951556.1 or MCX7951554.1 or MCX7951555.1

53. Dipeptide transport via ABC system (gly-pro-L), EC 3.A.1.5.-
   gly-pro-L [extracellular space] + H2O [cytosol] + ATP [cytosol] → ADP [cytosol] + Phosphate [cytosol] + H+ [cytosol] + gly-pro-L [cytosol]
   Genes: MCX7951613.1

54. Gly-Leu ABC transporters, EC 3.A.1.5.-
   Gly-Leu [extracellular space] + H2O [cytosol] + ATP [cytosol] → ADP [cytosol] + Phosphate [cytosol] + H+ [cytosol] + Gly-Leu [cytosol]
   Genes: MCX7951613.1

55. nonpolar-amino-acid-transporting ATPase, EC 3.6.3.22
   L-Isoleucine [extracellular space] + H2O [cytosol] + ATP [cytosol] → ADP [cytosol] + Phosphate [cytosol] + H+ [cytosol] + L-Isoleucine [cytosol]
   Genes: MCX7951621.1 or MCX7951620.1 or MCX7951084.1 or MCX7951622.1 or MCX7951083.1 or MCX7951623.1

56. Biotin ABC transporter
   BIOT [extracellular space] + H2O [cytosol] + ATP [cytosol] → ADP [cytosol] + Phosphate [cytosol] + H+ [cytosol] + BIOT [cytosol]
   Genes: MCX7950532.1 or MCX7950699.1

57. Dipeptide transport via ABC system (gly-glu)
   gly-glu-L [extracellular space] + H2O [cytosol] + ATP [cytosol] → ADP [cytosol] + Phosphate [cytosol] + H+ [cytosol] + gly-glu-L [cytosol]
   Genes: MCX7951613.1

58. oligopeptide-transporting ATPase, EC 3.6.3.23, 3.A.1.5.-
   Ala-Gln [extracellular space] + H2O [cytosol] + ATP [cytosol] → ADP [cytosol] + Phosphate [cytosol] + H+ [cytosol] + Ala-Gln [cytosol]
   Genes: MCX7951613.1

59. Dipeptide transport via ABC system (met-ala), EC 3.A.1.5.-
   met-L-ala-L [extracellular space] + H2O [cytosol] + ATP [cytosol] → ADP [cytosol] + Phosphate [cytosol] + H+ [cytosol] + met-L-ala-L [cytosol]
   Genes: MCX7951613.1

60. nonpolar-amino-acid-transporting ATPase, EC 3.6.3.22
   L-Valine [extracellular space] + H2O [cytosol] + ATP [cytosol] → ADP [cytosol] + Phosphate [cytosol] + H+ [cytosol] + L-Valine [cytosol]
   Genes: MCX7951621.1 or MCX7951620.1 or MCX7951084.1 or MCX7951622.1 or MCX7951083.1 or MCX7951623.1

61. Dipeptide transport via ABC system (gly-asn), EC 3.A.1.5.-
   gly-asn-L [extracellular space] + H2O [cytosol] + ATP [cytosol] → gly-asn-L [cytosol] + ADP [cytosol] + Phosphate [cytosol] + H+ [cytosol]
   Genes: MCX7951613.1

62. Potassium uptake, EC 1.A.1.-.-
   K+ [extracellular space] ⇌ K+ [cytosol]
   Genes: MCX7951264.1

63. oligopeptide-transporting ATPase, EC 3.6.3.23, 3.A.1.5.-
   Ala-His [extracellular space] + H2O [cytosol] + ATP [cytosol] → ADP [cytosol] + Phosphate [cytosol] + H+ [cytosol] + Ala-His [cytosol]
   Genes: MCX7951613.1

64. L-lysine transport out via proton antiport reversible
   L-Lysine [cytosol] + H+ [extracellular space] ⇌ L-Lysine [extracellular space] + H+ [cytosol]
   Genes: MCX7951420.1

65. D-alanyl-D-alanine (DalaDala) transport via ABC system (periplasm), EC 3.6.3.23
   Ala-Ala [extracellular space] + H2O [cytosol] + ATP [cytosol] → ADP [cytosol] + Phosphate [cytosol] + H+ [cytosol] + Ala-Ala [cytosol]
   Genes: MCX7951613.1

66. H2Ot5
   H2O [cytosol] → H2O [extracellular space]

67. ATP phosphohydrolase (ferric-ion-transporting), EC 3.6.3.30, 7.2.2.e
   fe3 [extracellular space] + H2O [cytosol] + ATP [cytosol] → fe3 [cytosol] + ADP [cytosol] + Phosphate [cytosol] + H+ [cytosol]

68. O2 transport via diffusion
   O2 [extracellular space] ⇌ O2 [cytosol]

69. CO2 transporter via diffusion
   CO2 [extracellular space] ⇌ CO2 [cytosol]

70. ornithine transport via diffusion (extracellular to periplasm)
   Ornithine [extracellular space] → Ornithine [cytosol]

71. 4-Hydroxybenzoate transport via proton symport
   H+ [extracellular space] + 4-Hydroxybenzoate [extracellular space] → 4-Hydroxybenzoate [cytosol] + H+ [cytosol]

72. CoA transporter
   CoA [extracellular space] → CoA [cytosol]

73. calcium transport in/out via proton antiporter, EC 2.A.19.-.-
   Ca2+ [extracellular space] + H+ [cytosol] → Ca2+ [cytosol] + H+ [extracellular space]

74. Transport of 7,8-diaminononanoate, extracellular
   7-8-Diaminononanoate [cytosol] + H+ [cytosol] → H+ [extracellular space] + 7-8-Diaminononanoate [extracellular space]

75. Choline ABC transport
   H2O [cytosol] + ATP [cytosol] + Choline sulfate [extracellular space] → Choline sulfate [cytosol] + ADP [cytosol] + Phosphate [cytosol] + H+ [cytosol]

76. riboflavin transport in via proton symport
   H+ [extracellular space] + Riboflavin [extracellular space] → H+ [cytosol] + Riboflavin [cytosol]

77. Heme transport via ABC system
   H2O [cytosol] + ATP [cytosol] + Heme [extracellular space] → ADP [cytosol] + Phosphate [cytosol] + Heme [cytosol] + H+ [cytosol]

78. Thiamine transporter
   H+ [extracellular space] + Thiamin [extracellular space] → H+ [cytosol] + Thiamin [cytosol]

79. chorismate transport in/out via proton symport
   H+ [extracellular space] + Chorismate [extracellular space] → H+ [cytosol] + Chorismate [cytosol]

80. ZN2t4
   Zn2+ [extracellular space] + H+ [cytosol] + K+ [cytosol] → Zn2+ [cytosol] + H+ [extracellular space] + K+ [extracellular space]

81. L-tryptophan transport in via proton symport, EC 2.A.3.1.-
   L-Tryptophan [extracellular space] + H+ [extracellular space] → L-Tryptophan [cytosol] + H+ [cytosol]

82. Glycine betaine transport via proton symport, reversible, EC 2.A.1.6.-
   H+ [extracellular space] + BET [extracellular space] → H+ [cytosol] + BET [cytosol]

83. manganese transport in via proton symport, EC 2.A.55.-.-
   Mn2+ [extracellular space] + H+ [extracellular space] → Mn2+ [cytosol] + H+ [cytosol]

84. Transport of 8-amino-7-oxononanoate, extracellular
   H+ [extracellular space] + 8-Amino-7-oxononanoate [extracellular space] → H+ [cytosol] + 8-Amino-7-oxononanoate [cytosol]

85. folate transport via proton simport
   H+ [extracellular space] + Folate [extracellular space] → H+ [cytosol] + Folate [cytosol]

86. 1,2 diacylglycerol transport via flipping (periplasm to cytoplasm, n-C18:0)
   1,2-Diacyl-sn-glycerol dioctadecanoyl [extracellular space] → 1,2-Diacyl-sn-glycerol dioctadecanoyl [cytosol]

87. Reduced glutathione via ABC system (periplasm), EC 7.4.2.i
   H2O [cytosol] + ATP [cytosol] + GSH [extracellular space] → ADP [cytosol] + Phosphate [cytosol] + GSH [cytosol] + H+ [cytosol]

88. Chloride/proton antiport
   H+ [cytosol] + 2 Cl- [extracellular space] → H+ [extracellular space] + 2 Cl- [cytosol]

89. TRANS-RXNBWI-115525
   H+ [cytosol] + fe3 [extracellular space] → H+ [extracellular space] + fe3 [cytosol]

90. Na+ lactate / malate H+ antiporter
   L-Malate [cytosol] + D-Lactate [extracellular space] + Na+ [extracellular space] + H+ [cytosol] ⇌ L-Malate [extracellular space] + D-Lactate [cytosol] + Na+ [cytosol] + H+ [extracellular space]
   Genes: MCX7950980.1

91. Na+/malate symporter
   L-Malate [extracellular space] + Na+ [extracellular space] ⇌ L-Malate [cytosol] + Na+ [cytosol]
   Genes: MCX7950980.1

92. malate-H+/Na+-lactate antiporter
   2 H+ [extracellular space] + L-Malate [extracellular space] + L-Lactate [cytosol] + Na+ [cytosol] ⇌ L-Lactate [extracellular space] + 2 H+ [cytosol] + L-Malate [cytosol] + Na+ [extracellular space]
   Genes: MCX7950980.1

93. Copper transport via ABC system
   Cu2+ [extracellular space] + H2O [cytosol] + ATP [cytosol] → Cu2+ [cytosol] + ADP [cytosol] + Phosphate [cytosol] + H+ [cytosol]
   Genes: MCX7950549.1 or MCX7951249.1 or MCX7951065.1

94. Copper-transporting ATPase, EC 3.6.3.-, 3.6.3.4, 3.A.3.-.-
   H2O [cytosol] + ATP [cytosol] + Cu2+ [cytosol] → ADP [cytosol] + Phosphate [cytosol] + Cu2+ [extracellular space] + H+ [cytosol]
   Genes: MCX7950549.1 or MCX7951249.1 or MCX7951065.1

95. iron (II) transport via diffusion (extracellular to periplasm)
   Fe2+ [cytosol] ⇌ Fe2+ [extracellular space]
   Genes: MCX7951664.1 or MCX7951139.1

96. Transport of Fe2+
   H+ [extracellular space] + Fe2+ [extracellular space] → H+ [cytosol] + Fe2+ [cytosol]

97. Cobalt-ABC transport
   Co2+ [extracellular space] + H2O [cytosol] + ATP [cytosol] → ADP [cytosol] + Phosphate [cytosol] + H+ [cytosol] + Co2+ [cytosol]
   Genes: MCX7951629.1 or MCX7951630.1

98. cobalt (Co+2) transport via diffusion (extracellular to periplasm)
   Co2+ [cytosol] ⇌ Co2+ [extracellular space]
   Genes: MCX7950355.1

99. magnesium transport in/out via permease (no H+), EC 1.A.35.-.-
   Mg [cytosol] ⇌ Mg [extracellular space]
   Genes: MCX7950355.1

100. Mg2+-importing ATPase, EC 3.6.3.2, 7.2.2.m
   H2O [cytosol] + ATP [cytosol] + Mg [extracellular space] → ADP [cytosol] + Phosphate [cytosol] + H+ [cytosol] + Mg [cytosol]

101. magnesium (Mg+2) transport in/out via proton antiport (periplasm)
   2 H+ [cytosol] + Mg [extracellular space] → 2 H+ [extracellular space] + Mg [cytosol]

Subsystem: Transport